One subsystem of KBase model GCF_000015045.1, a genome-scale metabolic model of Pelobacter propionicus DSM 2379: 7 reactions and 4 genes.
The model file names no subsystems; reactions are grouped by the subsystem or pathway that their identifiers have in BiGG, VMH, KEGG or MetaCyc, so a group may be only a fragment of its pathway.

1. Undecaprenyl-diphosphate phosphohydrolase, EC 3.6.1.27
   H2O + Bactoprenyl diphosphate → Phosphate + 2 H+ + Undecaprenylphosphate  (cytosol)
   Genes: PPRO_RS17825

2. UDPMurAc(oyl-L-Ala-D-gamma-Glu-L-Lys-D-Ala-D-Ala):undecaprenyl-phosphate phospho-N-acetylmuramoyl-pentapeptide-transferase, EC 2.7.8.13
   Undecaprenylphosphate + UDPMurAc(oyl-L-Ala-D-gamma-Glu-L-Lys-D-Ala-D-Ala) ⇌ UMP + MurAc(oyl-L-Ala-D-gamma-Glu-L-Lys-D-Ala-D-Ala)-diphospho- undecaprenol  (cytosol)
   Genes: PPRO_RS16395

3. UDP-N-acetylmuramoyl-L-alanyl-gamma-D-glutamyl-meso-2,6-diaminopimeloyl-D-alanyl-D-alanine:undecaprenyl-phosphate phospho-N-acetylmuramoyl-pentapeptide-transferase, EC 2.7.8.13
   Undecaprenylphosphate + UDP-N-acetylmuramoyl-L-alanyl-D-glutamyl-6-carboxy-L-lysyl-D-alanyl- D-alanine ⇌ UMP + Undecaprenyl-diphospho-N-acetylmuramoyl-L-alanyl-D-glutamyl-meso-2-6-diaminopimeloyl-D-alanyl-D-alanine  (cytosol)
   Genes: PPRO_RS16395

4. UDP-N-acetyl-D-glucosamine:undecaprenyl-diphospho-N-acetylmuramoyl-L-alanyl-gamma-D-glutamyl-meso-2,6-diaminopimeloyl-D-alanyl-D-alanine 4-beta-N-acetylglucosaminlytransferase, EC 2.4.1.227
   UDP-N-acetylglucosamine + Undecaprenyl-diphospho-N-acetylmuramoyl-L-alanyl-D-glutamyl-meso-2-6-diaminopimeloyl-D-alanyl-D-alanine ⇌ UDP + Undecaprenyl-diphospho-N-acetylmuramoyl--N-acetylglucosamine-L-ala-D-glu-meso-2-6-diaminopimeloyl-D-ala-D-ala  (cytosol)
   Genes: PPRO_RS16380

5. Undecaprenyl-diphospho-N-acetylmuramoyl-(N-acetylglucosamine)-, EC 6.3.1.2
   ATP + NH3 + Undecaprenyl-diphospho-N-acetylmuramoyl--N-acetylglucosamine-L-ala-D-glu-meso-2-6-diaminopimeloyl-D-ala-D-ala → ADP + Phosphate + H+ + Undecaprenyl-diphospho-N-acetylmuramoyl-(N-acetylglucosamine)-L-alanyl-D-glutaminyl-meso-2,6-diaminopimeloyl-D-alanyl-D-alanine  (cytosol)
   Genes: PPRO_RS08360

6. UDP-N-acetyl-D-glucosamine:N-acetyl-alpha-D-muramyl(oyl-L-Ala-gamma-D-Glu-L-Lys-D-Ala-D-Ala)-diphosphoundecaprenol 4-beta-N-acetylglucosaminlytransferase, EC 2.4.1.227
   UDP-N-acetylglucosamine + MurAc(oyl-L-Ala-D-gamma-Glu-L-Lys-D-Ala-D-Ala)-diphospho- undecaprenol ⇌ UDP + Undecaprenyl-diphospho-N-acetylmuramoyl-(N-acetylglucosamine)-L-alanyl-gamma-D-glutamyl-L-lysyl-D-alanyl-D-alanine  (cytosol)
   Genes: PPRO_RS16380

7. Undecaprenyl-diphospho-N-acetylmuramoyl-(N-acetylglucosamine)-L-alanyl-gamma-D-glutamyl-L-lysyl-D-alanyl-D-alanine:ammonia ligase (ADP-forming), EC 6.3.5.-
   ATP + NH3 + Undecaprenyl-diphospho-N-acetylmuramoyl-(N-acetylglucosamine)-L-alanyl-gamma-D-glutamyl-L-lysyl-D-alanyl-D-alanine → ADP + Phosphate + H+ + Undecaprenyl-diphospho-N-acetylmuramoyl-(N-acetylglucosamine)-L-alanyl-D-isoglutaminyl-L-lysyl-D-alanyl-D-alanine  (cytosol)
   Genes: PPRO_RS08360

Genes: PPRO_RS16380, PPRO_RS16395, PPRO_RS08360, PPRO_RS17825

Subsystem: Peptidoglycan biosynthesis